Glycine, serine, alanine, and threonine metabolism in Roseomonas mucosa ATCC BAA-692
Subsystem of AGORA 1.03 Roseomonas mucosa ATCC BAA-692, a genome-scale metabolic model of Roseomonas mucosa ATCC BAA-692. It holds 17 reactions and 46 genes.

reaction | equation | compartment | EC | gene rule | PMID
ASPKi: aspartate kinase, irreversible | L-aspartate(1-) + ATP → 4-Phospho-L-aspartate + ADP | cytosol | - | g.242544.CDS.2460 or (g.242544.CDS.3384 or g.242544.CDS.2744) | -
ASAD: aspartate-semialdehyde dehydrogenase | L-Aspartate 4-semialdehyde + Nicotinamide adenine dinucleotide phosphate + hydrogenphosphate ⇌ 4-Phospho-L-aspartate + proton + Nicotinamide adenine dinucleotide phosphate - reduced | cytosol | 1.2.1.11 | (g.242544.CDS.2442 or g.242544.CDS.1623) or (g.242544.CDS.1623 or g.242544.CDS.2442) | -
CHOLD: choline dehydrogenase | Choline + Nicotinamide adenine dinucleotide → betaine aldehyde + proton + Nicotinamide adenine dinucleotide - reduced | cytosol | 1.1.1, 1.1.1.1 | g.242544.CDS.3846 or (g.242544.CDS.618 or g.242544.CDS.1313 or g.242544.CDS.2035 or g.242544.CDS.1997 or g.242544.CDS.4158 or g.242544.CDS.4065 or g.242544.CDS.3731 or g.242544.CDS.3839 or g.242544.CDS.3715) | -
HSDx: homoserine dehydrogenase (NADH) | L-homoserine + Nicotinamide adenine dinucleotide ⇌ L-Aspartate 4-semialdehyde + proton + Nicotinamide adenine dinucleotide - reduced | cytosol | - | (g.242544.CDS.2644 or g.242544.CDS.2044) or (g.242544.CDS.2044 or g.242544.CDS.2644) | -
HSDy: homoserine dehydrogenase (NADPH) | L-homoserine + Nicotinamide adenine dinucleotide phosphate ⇌ L-Aspartate 4-semialdehyde + proton + Nicotinamide adenine dinucleotide phosphate - reduced | cytosol | 1.1.1.3 | (g.242544.CDS.2644 or g.242544.CDS.2044) or (g.242544.CDS.2644 or g.242544.CDS.2044) | -
HSK: homoserine kinase | ATP + L-homoserine → ADP + proton + O-phosphonato-L-homoserine(2-) | cytosol | 2.7.1.39 | g.242544.CDS.455 | -
THRS: Threonine Synthase | Water + O-phosphonato-L-homoserine(2-) → hydrogenphosphate + L-threonine | cytosol | 4.2.3.1 | g.242544.CDS.468 or g.242544.CDS.1737 | -
THRAr: Threonine Aldolase | L-threonine ⇌ acetaldehyde + Glycine | cytosol | - | g.242544.CDS.1043 | -
ALAS: 5-aminolevulinate synthase | Glycine + proton + Succinyl-CoA → 5-Amino-4-oxopentanoate + carbon dioxide + Coenzyme A | cytosol | - | g.242544.CDS.755 | -
GCCa: glycine-cleavage complex | Glycine + proton + Lipoylprotein → S-Aminomethyldihydrolipoylprotein + carbon dioxide | cytosol | 1.4.4.2 | g.242544.CDS.814 | -
GCCb: glycine cleavage complex | S-Aminomethyldihydrolipoylprotein + 5,6,7,8-Tetrahydrofolate → Dihydrolipolprotein + 5,10-Methylenetetrahydrofolate + Ammonium | cytosol | 2.1.2.10 | (g.242544.CDS.625 and g.242544.CDS.614) or g.242544.CDS.1729 | -
GCCc: glycine-cleavage complex | Dihydrolipolprotein + Nicotinamide adenine dinucleotide → proton + Lipoylprotein + Nicotinamide adenine dinucleotide - reduced | cytosol | 1.8.1.4 | (g.242544.CDS.614 and g.242544.CDS.814) or (unknown gene and g.242544.CDS.614 and unknown gene) | -
GHMT2r: Glycine Hydroxymethyltransferase, Reversible | L-serine + 5,6,7,8-Tetrahydrofolate ⇌ Glycine + Water + 5,10-Methylenetetrahydrofolate | cytosol | 2.1.2.1 | g.242544.CDS.1844 | -
THRD_L: L-Threonine Deaminase | L-threonine → 2-Oxobutanoate + Ammonium | cytosol | 4.3.1.19 | g.242544.CDS.2598 or g.242544.CDS.2550 | -
PGCDr: 3-Phospho-D-glycerateNAD+ 2-oxidoreductase | 3-Phospho-D-glycerate + Nicotinamide adenine dinucleotide ⇌ 3-phosphonatooxypyruvate(3-) + proton + Nicotinamide adenine dinucleotide - reduced | cytosol | - | g.242544.CDS.4376 or g.242544.CDS.1643 or g.242544.CDS.3369 or g.242544.CDS.2804 or g.242544.CDS.52 or g.242544.CDS.3573 or g.242544.CDS.2253 or g.242544.CDS.1970 or g.242544.CDS.2202 or g.242544.CDS.62 or g.242544.CDS.3742 or g.242544.CDS.99 or g.242544.CDS.2163 or g.242544.CDS.2058 or g.242544.CDS.3218 | -
PSERT: Phosphoserine Transaminase | 3-phosphonatooxypyruvate(3-) + L-glutamate(1-) → 2-Oxoglutarate + O-Phospho-L-serine | cytosol | 2.6.1.52 | g.242544.CDS.472 | -
PSP_L: Phosphoserine Phosphatase (L-Serine) | Water + O-Phospho-L-serine → hydrogenphosphate + L-serine | cytosol | 3.1.3.3 | g.242544.CDS.1027 | -

Genes: g.242544.CDS.755, g.242544.CDS.2442, g.242544.CDS.1623, g.242544.CDS.2460, g.242544.CDS.3384, g.242544.CDS.2744, g.242544.CDS.3846, g.242544.CDS.618, g.242544.CDS.1313, g.242544.CDS.2035, g.242544.CDS.1997, g.242544.CDS.4158, g.242544.CDS.4065, g.242544.CDS.3731, g.242544.CDS.3839, g.242544.CDS.3715, g.242544.CDS.814, g.242544.CDS.625, g.242544.CDS.614, g.242544.CDS.1729, g.242544.CDS.1844, g.242544.CDS.2644, g.242544.CDS.2044, g.242544.CDS.455, g.242544.CDS.4376, g.242544.CDS.1643, g.242544.CDS.3369, g.242544.CDS.2804, g.242544.CDS.52, g.242544.CDS.3573, g.242544.CDS.2253, g.242544.CDS.1970, g.242544.CDS.2202, g.242544.CDS.62, g.242544.CDS.3742, g.242544.CDS.99, g.242544.CDS.2163, g.242544.CDS.2058, g.242544.CDS.3218, g.242544.CDS.472, g.242544.CDS.1027, g.242544.CDS.1043, g.242544.CDS.2598, g.242544.CDS.2550, g.242544.CDS.468, g.242544.CDS.1737